Cardiolipin Biosynthesis CL(15:1(11Z)/15:1(11Z)/16:1(9Z)/24:0) (PW011866)

Organism: Saccharomyces cerevisiae S288C
Source: YMDB

Reactions of these enzymes among the pathway's metabolites
1. PA(15:1(11Z)/15:1(11Z)) + Hydrogen Ion + Cytidine triphosphate => Pyrophosphate + CDP-DG(15:1(11Z)/15:1(11Z)); enzyme: Phosphatidate cytidylyltransferase (CDS1), Phosphatidate cytidylyltransferase, mitochondrial (TAM41)
2. CDP-DG(15:1(11Z)/15:1(11Z)) + Glycerol 3-phosphate => PGP(15:1(11Z)/15:1(11Z)) + Hydrogen Ion + Cytidine monophosphate; enzyme: CDP-diacylglycerol--glycerol-3-phosphate 3-phosphatidyltransferase (PGS1)
3. PGP(15:1(11Z)/15:1(11Z)) + Water => Phosphate + PG(15:1(11Z)/15:1(11Z)); enzyme: Phosphatidylglycerophosphatase GEP4, mitochondrial (GEP4)
4. PG(15:1(11Z)/15:1(11Z)) + CDP-DG(16:1(9Z)/24:0) => Cytidine monophosphate + Hydrogen Ion + CL(15:1(11Z)/15:1(11Z)/16:1(9Z)/24:0); enzyme: Cardiolipin synthase (CRD1)
5. CL(15:1(11Z)/15:1(11Z)/16:1(9Z)/24:0) => 1-MLCL(0:0/16:0/16:0/16:0); enzyme: Cld1p (N1P9W4)
6. 2-MLCL(16:0/16:0/16:0/0:0) => CL(15:1(11Z)/15:1(11Z)/16:1(9Z)/24:0); enzyme: Taz1p (N1NWI7)

Proteins
Probable 1-acyl-sn-glycerol-3-phosphate acyltransferase (SLC1, YDL052C, P33333); Glycerol-3-phosphate O-acyltransferase 1 (GPT1, YBL011W, P32784); Glycerol-3-phosphate O-acyltransferase 2 (GPT2, YKR067W, P36148); Lysophospholipid acyltransferase (ALE1, YOR175C, Q08548); CDP-diacylglycerol--glycerol-3-phosphate 3-phosphatidyltransferase (PGS1, YCL004W, P25578); Phosphatidate cytidylyltransferase (CDS1, YBR029C, P38221); Cardiolipin synthase (CRD1, YDL142C, Q07560); Lipase 5 (TGL5, YOR081C, Q12043); Lipase 4 (TGL4, YKR089C, P36165); Phosphatidylglycerophosphatase GEP4, mitochondrial (GEP4, YHR100C, P38812); Taz1p (N1NWI7); Cld1p (N1P9W4); Mitochondrial distribution and morphology protein 35 (MDM35, YKL053C-A, O60200); Mitochondrial distribution and morphology protein 10 (MDM10, YAL010C, P18409); Maintenance of mitochondrial morphology protein 1 (MMM1, YLL006W, P41800); Mitochondrial distribution and morphology protein 34 (MDM34, YGL219C, P53083); Phosphatidate cytidylyltransferase, mitochondrial (TAM41, YGR046W, P53230); Protein UPS1, mitochondrial (UPS1, YLR193C, Q05776); Lysophosphatidic acid:oleoyl-CoA acyltransferase 1 (LOA1, YPR139C, Q06508); Mitochondrial distribution and morphology protein 12 (MDM12, YOL009C, Q92328)

Metabolites
Coenzyme A; Glycerol 3-phosphate; Pyrophosphate; LPA(16:0/0:0); Cytidine triphosphate; Palmityl-CoA; Dihydroxyacetone phosphate; Cytidine monophosphate; NADPH; NADP; hexadec-2-enoyl-CoA; palmitoyl-CoA; hydron; water; phosphate; PA(16:0/16:1(9Z)); CL(15:1(11Z)/15:1(11Z)/16:1(9Z)/24:0); 1-MLCL(0:0/16:0/16:0/16:0); 2-MLCL(16:0/16:0/16:0/0:0); CDP-DG(15:1(11Z)/15:1(11Z)); CDP-DG(16:1(9Z)/24:0); PA(15:1(11Z)/15:1(11Z)); PGP(15:1(11Z)/15:1(11Z)); PG(15:1(11Z)/15:1(11Z)); Glycerone phosphate